Isoquinoline alkaloid biosynthesis in Amphibacillus xylanus (strain ATCC 51415 / DSM 6626 / JCM 7361 / LMG 17667 / NBRC 15112 / Ep01)
Subsystem of Path2Models BMID000000142278, a genome-scale metabolic model of Amphibacillus xylanus (strain ATCC 51415 / DSM 6626 / JCM 7361 / LMG 17667 / NBRC 15112 / Ep01). It holds 2 reactions and 2 genes.
The model assigns no subsystems; reactions are grouped by the KEGG pathway of their KEGG reaction, so a group may be only a fragment of its pathway. Arrows are two-way because the pipeline did not curate directions.

- 2-oxoglutarate + L-tyrosine zwitterion ⇌ 3-(4-hydroxyphenyl)pyruvate + L-glutamate in the intracellular. L-tyrosine:2-oxoglutarate aminotransferase (EC 2.6.1.1, 2.6.1.5, 2.6.1.57, 2.6.1.9), encoded by AXY_12650 or AXY_12460.
- H(+) + H2O + dioxygen + L-tyrosine zwitterion ⇌ H(+) + NH4(+) + 3-(4-hydroxyphenyl)pyruvate + hydrogen peroxide in the intracellular. L-Tyrosine:oxygen oxidoreductase (deaminating) (EC 1.4.3.2), encoded by AXY_12460 or AXY_12650.